Ubiquinone and other terpenoid-quinone biosynthesis in Staphylococcus aureus subsp aureus 21342
Subsystem of AGORA2 Staphylococcus aureus subsp aureus 21342, a genome-scale metabolic model of Staphylococcus aureus subsp aureus 21342, version 2.01. It holds 24 reactions and 11 genes.

reaction | equation | compartment | EC | gene rule | PMID
HBZOPT: Hydroxybenzoate octaprenyltransferase | 4-hydroxybenzoate + all-trans-Octaprenyl diphosphate → 3-Octaprenyl-4-hydroxybenzoate + Diphosphate | cytosol | 2.5.1.39 | - | -
OPHBDC: Octaprenyl-hydroxybenzoate decarboxylase | 3-Octaprenyl-4-hydroxybenzoate + proton → 2-Octaprenylphenol + Carbon dioxide | cytosol | 4.1.1.- | - | -
OPHHX3: 2-Octaprenylphenol hydroxylase (anaerobic) | 2-Octaprenylphenol + 2 ATP + 3 Water + Nicotinamide adenine dinucleotide → 2-Octaprenyl-6-hydroxyphenol + 2 ADP + 3 proton + Nicotinamide adenine dinucleotide - reduced + 2 hydrogenphosphate | cytosol | - | - | -
OHPHM: 2-octaprenyl-6-hydroxyphenol methylase | 2-Octaprenyl-6-hydroxyphenol + S-Adenosyl-L-methionine → 2-Octaprenyl-6-methoxyphenol + S-Adenosyl-L-homocysteine + proton | cytosol | 2.1.1.222, 2.1.1.64 | - | -
OMPHHX3: 2-octaprenyl-6-methoxyphenol hydroxylase (anaerobic) | 2-Octaprenyl-6-methoxyphenol + 2 ATP + 3 Water + Nicotinamide adenine dinucleotide → 2-Octaprenyl-6-methoxy-1,4-benzoquinol + 2 ADP + 3 proton + Nicotinamide adenine dinucleotide - reduced + 2 hydrogenphosphate | cytosol | 1.14.13.- | - | -
OMBZLM: 2-Octaprenyl-6-methoxy-benzoquinol methylase | 2-Octaprenyl-6-methoxy-1,4-benzoquinol + S-Adenosyl-L-methionine → 2-Octaprenyl-3-methyl-6-methoxy- 1,4-benzoquinol + S-Adenosyl-L-homocysteine + proton | cytosol | 2.1.1.201 | - | -
OMMBLHX3: 2-Octaprenyl-3-methyl-6-methoxy-1,4-benzoquinol hydroxylase (anaerobic) | 2-Octaprenyl-3-methyl-6-methoxy- 1,4-benzoquinol + 2 ATP + 3 Water + Nicotinamide adenine dinucleotide → 2-Octaprenyl-3-methyl-5-hydroxy-6-methoxy-1,4-benzoquinol + 2 ADP + 3 proton + Nicotinamide adenine dinucleotide - reduced + 2 hydrogenphosphate | cytosol | 1.14.13.- | - | -
DMQMT: 3-Dimethylubiquinonol 3-methyltransferase | 2-Octaprenyl-3-methyl-5-hydroxy-6-methoxy-1,4-benzoquinol + S-Adenosyl-L-methionine → S-Adenosyl-L-homocysteine + proton + Ubiquinol-8 | cytosol | 2.1.1.64 | - | -
AMMQT72: S-adenosylmethione,2-demthylmenaquinone methyltransferase (menaquinone 7) | S-Adenosyl-L-homocysteine + Menaquinol 7 + Nicotinamide adenine dinucleotide phosphate → 2-Demethylmenaquinone 7 + S-Adenosyl-L-methionine + Nicotinamide adenine dinucleotide phosphate - reduced | cytosol | - | - | -
DHNAOT7: 1,4-dihydroxy-2-naphthoate polyprenyltransferase | 2-Demethylmenaquinone 7 + Carbon dioxide + Nicotinamide adenine dinucleotide - reduced + Diphosphate → 1,4-Dihydroxy-2-naphthoate + all-trans-Heptaprenyl diphosphate + Nicotinamide adenine dinucleotide | cytosol | 2.5.1.74 | - | -
DHNAOT: 1,4-dihydroxy-2-naphthoate octaprenyltransferase | 1,4-Dihydroxy-2-naphthoate + all-trans-Octaprenyl diphosphate → 2-Demethylmenaquinone 8 + Carbon dioxide + proton + Diphosphate | cytosol | - | 904772.3.1831.peg | -
AMMQT8r: S-adenosylmethione:2-demthylmenaquinone methyltransferase (menaquinone 8) | 2-Demethylmenaquinone 8 + S-Adenosyl-L-methionine ⇌ S-Adenosyl-L-homocysteine + proton + Menaquinone 8 | cytosol | - | 904772.3.794.peg or 904772.3.2550.peg | -
DHNAOT4: 1,4-dihydroxy-2-naphthoate octaprenyltransferase | 1,4-Dihydroxy-2-naphthoate + proton + all-trans-Octaprenyl diphosphate → 2-Demethylmenaquinol 8 + Carbon dioxide + Diphosphate | cytosol | 2.5.1.74 | - | -
AMMQLT8: S-adenosylmethione:2-demthylmenaquinole methyltransferase (menaquinone 8) | 2-Demethylmenaquinol 8 + S-Adenosyl-L-methionine → S-Adenosyl-L-homocysteine + proton + Menaquinol 8 | cytosol | 2.1.1.163 | - | -
2S6HCC: 2 succinyl 6 hydroxy 2 4 cyclohexadiene 1 carboxylate synthase | 2-Oxoglutarate + proton + Isochorismate ⇌ 2-Succinyl-6-hydroxy-2,4-cyclohexadiene-1-carboxylate + Carbon dioxide + Pyruvate | cytosol | 4.2.99.20, 2.2.1.9 | - | -
SUCBZS: O-succinylbenzoate-CoA synthase | 2-Succinyl-6-hydroxy-2,4-cyclohexadiene-1-carboxylate → Water + o-Succinylbenzoate | cytosol | 4.2.1.- | 904772.3.203.peg | -
SUCBZL: o-succinylbenzoate-CoA ligase | ATP + Coenzyme A + o-Succinylbenzoate → AMP + Diphosphate + O-Succinylbenzoyl-CoA | cytosol | 6.2.1.26 | 904772.3.204.peg | -
DHNAS: 1,4-dihydroxy-2-naphthoyl-CoA synthase | proton + O-Succinylbenzoyl-CoA → 1,4-Dihydroxy-2-naphthoyl-CoA + Water | cytosol | - | SA21342_RS13385 | -
NCOAH: 1,4-dihydroxy-2-naphthoyl-CoA hydrolase | 1,4-Dihydroxy-2-naphthoyl-CoA + Water → Coenzyme A + 1,4-Dihydroxy-2-naphthoate + proton | cytosol | - | 904772.3.864.peg | -
NPHS: naphthoate synthase | O-Succinylbenzoyl-CoA → Coenzyme A + 1,4-Dihydroxy-2-naphthoate | cytosol | 4.1.3.36 | 904772.3.1835.peg | -
4HPL: 4-hydroxybenzoate:pyruvate ligase, reversible | 4-hydroxybenzoate + Pyruvate ⇌ chorismate | cytosol | - | - | -
ICHORS: isochorismate synthase | chorismate ⇌ Isochorismate | cytosol | 5.4.99.6 | 904772.3.1832.peg | -
SEPHCHS: 2-succinyl-5-enolpyruvyl-6-hydroxy-3-cyclohexene-1-carboxylic-acid synthase | 2-Oxoglutarate + proton + Isochorismate → 2-Succinyl-5-enolpyruvyl-6-hydroxy-3-cyclohexene-1-carboxylate + Carbon dioxide | cytosol | 2.2.1.9 | 904772.3.1833.peg | -
SHCHCS3: 2-succinyl-6-hydroxy-2,4-cyclohexadiene-1-carboxylate synthase | 2-Succinyl-5-enolpyruvyl-6-hydroxy-3-cyclohexene-1-carboxylate → 2-Succinyl-6-hydroxy-2,4-cyclohexadiene-1-carboxylate + Pyruvate | cytosol | 4.2.99.20 | 904772.3.1834.peg | -